Butanoate metabolism in Marinobacter salarius
Subsystem of KBase model GCF_000831005.1, a genome-scale metabolic model of Marinobacter salarius. It holds 3 reactions and 9 genes.
The model file names no subsystems; reactions are grouped by the subsystem or pathway that their identifiers have in BiGG, VMH, KEGG or MetaCyc, so a group may be only a fragment of its pathway.

1. (R)-3-((R)-3-Hydroxybutanoyloxy)-butanoate hydroxybutanoylhydrolase, EC 3.1.1.22
   H2O + (R)-3-((R)-3-Hydroxybutanoyloxy)butanoate <-> H+ + 2 (R)-3-Hydroxybutanoate  (cytosol)
   Genes: AU15_RS04300

2. (R)-Malate:NAD+ oxidoreductase (decarboxylating), EC 1.1.1.83
   NAD + D-Malate -> NADH + CO2 + Pyruvate  (cytosol)
   Genes: AU15_RS16170

3. Acetoacetate:CoA ligase (AMP-forming), EC 6.2.1.16
   ATP + CoA + Acetoacetate -> PPi + AMP + H+ + Acetoacetyl-CoA  (cytosol)
   Genes: AU15_RS21165 and AU15_RS14225 and AU15_RS06460 and AU15_RS18795 and AU15_RS15395 and AU15_RS18140 and AU15_RS04890

Genes: AU15_RS04300, AU15_RS16170, AU15_RS21165, AU15_RS14225, AU15_RS06460, AU15_RS18795, AU15_RS15395, AU15_RS18140, AU15_RS04890